Pathway: Carbon fixation pathways in prokaryotes - Buchnera aphidicola (Cinara tujafilina)
KEGG pathway baj00720
Organism: Buchnera aphidicola (Cinara tujafilina) (Prokaryotes > Bacteria > Enterobacteria > Buchnera)
Derived from the reference map by orthology, which does not show that the pathway is active here.
Only part of this genome's gene assignments is listed here.
Class: Metabolism > Energy metabolism

[Phosphate acetyltransferase-acetate kinase pathway, acetyl-CoA => acetate (module M00579, complete in this genome)]
1) Acetyl-CoA <=> Acetyl phosphate. Acetyl-CoA + Orthophosphate <=> CoA + Acetyl phosphate (R00230, EC 2.3.1.8). Catalysed by phosphate acetyltransferase: pta (BCTU_119).
2) Acetyl phosphate <=> Acetate. ATP + Acetate <=> ADP + Acetyl phosphate (R00315, EC 2.7.2.1). Catalysed by acetate kinase: ackA (BCTU_118).

[Further reactions]
  10-Formyltetrahydrofolate => 5,10-Methenyltetrahydrofolate. 5,10-Methenyltetrahydrofolate + H2O <=> 10-Formyltetrahydrofolate + H+ (R01655, EC 3.5.4.9). Catalysed by methylenetetrahydrofolate dehydrogenase (NADP+) / methenyltetrahydrofolate cyclohydrolase: folD (BCTU_316).
  5,10-Methenyltetrahydrofolate => 5,10-Methylenetetrahydrofolate. 5,10-Methylenetetrahydrofolate + NADP+ <=> 5,10-Methenyltetrahydrofolate + NADPH (R01220, EC 1.5.1.5). Catalysed by methylenetetrahydrofolate dehydrogenase (NADP+) / methenyltetrahydrofolate cyclohydrolase: folD.
  5,10-Methylenetetrahydrofolate => 5-Methyltetrahydrofolate. 5-Methyltetrahydrofolate + NAD+ <=> 5,10-Methylenetetrahydrofolate + NADH + H+ (R07168, EC 1.5.1.54). Catalysed by methylenetetrahydrofolate reductase (NADH): metF (BCTU_030).

[Modules complete in this genome]
  Phosphate acetyltransferase-acetate kinase pathway, acetyl-CoA => acetate (M00579)
